Water-water cycle in an organism or community that the file does not name (part 180 of 206)
Subsystem of Model Exported from COBRA Toolbox (emilpaulitz/PCM), a genome-scale metabolic model of an organism or community that the file does not name. It holds 4779 reactions and 70 genes.

4152. photosystem II, EC 1.10.3.9
   2 H2O, water [chloroplast] + 4 H+, proton [chloroplast] + 4 Photon [chloroplast] + 2 Plastoquinone-9 [chloroplast] + 0.00847227 prot_G00024 [chloroplast] + 0.00585607 prot_G00137 [chloroplast] + 0.00852701 prot_G00232 [chloroplast] + 0.0043989 prot_G00284 [chloroplast] + 0.00411388 prot_G00503 [chloroplast] + 0.00354605 prot_G00579 [chloroplast] + 0.0105973 prot_G00800 [chloroplast] + 0.00334461 prot_G00816 [chloroplast] + 0.00747528 prot_G01199 [chloroplast] + 0.0033811 prot_G01568 [chloroplast] + 0.0170967 prot_G01601 [chloroplast] + 0.0118793 prot_G01726 [chloroplast] + 0.014829 prot_G01779 [chloroplast] + 0.0144323 prot_P56761 [chloroplast] + 0.00342562 prot_P56779 [chloroplast] + 0.00150243 prot_P56781 [chloroplast] + 0.0025454 prot_P56782 [chloroplast] + 0.00239724 prot_P56790 [chloroplast] + 0.00163125 prot_P60129 [chloroplast] + 0.00139477 prot_P61839 [chloroplast] + 0.00161446 prot_P62095 [chloroplast] + 0.00152104 prot_P62100 [chloroplast] + 0.00138054 prot_P62109 [chloroplast] + 0.00172321 prot_P62113 [chloroplast] => O2, oxygen [chloroplast] + 4 H+, proton [thylakoidLumen] + 2 Plastoquinol-9 [chloroplast]
   Genes: ATTanz_1_CG10040 and ATTanz_1_CG10430 and ATTanz_1_CG10940 and ATTanz_1_CG11030 and ATTanz_1_1G15490 and ATTanz_1_1G42390 and ATTanz_1_1G59910 and ATTanz_1_1G70640 and ATTanz_1_2G14190 and ATTanz_1_2G29960 and ATTanz_1_3G30260 and ATTanz_1_3G46540 and ATTanz_1_4G14150 and AtCg00070 and AtCg00080 and AtCg00220 and AtCg00270 and AtCg00300 and AtCg00550 and AtCg00560 and AtCg00570 and AtCg00580 and AtCg00690 and AtCg00700

4153. photosystem II, EC 1.10.3.9
   2 H2O, water [chloroplast] + 4 H+, proton [chloroplast] + 4 Photon [chloroplast] + 2 Plastoquinone-9 [chloroplast] + 0.00847227 prot_G00024 [chloroplast] + 0.00585607 prot_G00137 [chloroplast] + 0.00852701 prot_G00232 [chloroplast] + 0.0043989 prot_G00284 [chloroplast] + 0.00411388 prot_G00503 [chloroplast] + 0.00354605 prot_G00579 [chloroplast] + 0.0105973 prot_G00800 [chloroplast] + 0.00334461 prot_G00816 [chloroplast] + 0.00747528 prot_G01199 [chloroplast] + 0.0033811 prot_G01636 [chloroplast] + 0.0170967 prot_G01639 [chloroplast] + 0.0118793 prot_G01726 [chloroplast] + 0.014829 prot_G01779 [chloroplast] + 0.0144323 prot_P56761 [chloroplast] + 0.00342562 prot_P56779 [chloroplast] + 0.00150243 prot_P56781 [chloroplast] + 0.0025454 prot_P56782 [chloroplast] + 0.00239724 prot_P56790 [chloroplast] + 0.00163125 prot_P60129 [chloroplast] + 0.00139477 prot_P61839 [chloroplast] + 0.00161446 prot_P62095 [chloroplast] + 0.00152104 prot_P62100 [chloroplast] + 0.00138054 prot_P62109 [chloroplast] + 0.00172321 prot_P62113 [chloroplast] => O2, oxygen [chloroplast] + 4 H+, proton [thylakoidLumen] + 2 Plastoquinol-9 [chloroplast]
   Genes: ATTanz_1_CG10040 and ATTanz_1_CG10430 and ATTanz_1_CG10930 and ATTanz_1_CG11040 and ATTanz_1_1G15490 and ATTanz_1_1G42390 and ATTanz_1_1G59910 and ATTanz_1_1G70640 and ATTanz_1_2G14190 and ATTanz_1_2G29960 and ATTanz_1_3G30260 and ATTanz_1_3G46540 and ATTanz_1_4G14150 and AtCg00070 and AtCg00080 and AtCg00220 and AtCg00270 and AtCg00300 and AtCg00550 and AtCg00560 and AtCg00570 and AtCg00580 and AtCg00690 and AtCg00700

4154. photosystem II, EC 1.10.3.9
   2 H2O, water [chloroplast] + 4 H+, proton [chloroplast] + 4 Photon [chloroplast] + 2 Plastoquinone-9 [chloroplast] + 0.00847227 prot_G00024 [chloroplast] + 0.00585607 prot_G00137 [chloroplast] + 0.00852701 prot_G00232 [chloroplast] + 0.0043989 prot_G00284 [chloroplast] + 0.00411388 prot_G00503 [chloroplast] + 0.00354605 prot_G00579 [chloroplast] + 0.0105973 prot_G00800 [chloroplast] + 0.00334461 prot_G00816 [chloroplast] + 0.00747528 prot_G01199 [chloroplast] + 0.0118793 prot_G01575 [chloroplast] + 0.0162694 prot_G01576 [chloroplast] + 0.0033811 prot_G01740 [chloroplast] + 0.014829 prot_G01779 [chloroplast] + 0.0144323 prot_P56761 [chloroplast] + 0.00342562 prot_P56779 [chloroplast] + 0.00150243 prot_P56781 [chloroplast] + 0.0025454 prot_P56782 [chloroplast] + 0.00239724 prot_P56790 [chloroplast] + 0.00163125 prot_P60129 [chloroplast] + 0.00139477 prot_P61839 [chloroplast] + 0.00161446 prot_P62095 [chloroplast] + 0.00152104 prot_P62100 [chloroplast] + 0.00138054 prot_P62109 [chloroplast] + 0.00172321 prot_P62113 [chloroplast] => O2, oxygen [chloroplast] + 4 H+, proton [thylakoidLumen] + 2 Plastoquinol-9 [chloroplast]
   Genes: ATTanz_1_CG10110 and ATTanz_1_CG10430 and ATTanz_1_CG10730 and ATTanz_1_CG11160 and ATTanz_1_1G15490 and ATTanz_1_1G42390 and ATTanz_1_1G59910 and ATTanz_1_1G70640 and ATTanz_1_2G14190 and ATTanz_1_2G29960 and ATTanz_1_3G30260 and ATTanz_1_3G46540 and ATTanz_1_4G14150 and AtCg00070 and AtCg00080 and AtCg00220 and AtCg00270 and AtCg00300 and AtCg00550 and AtCg00560 and AtCg00570 and AtCg00580 and AtCg00690 and AtCg00700

4155. photosystem II, EC 1.10.3.9
   2 H2O, water [chloroplast] + 4 H+, proton [chloroplast] + 4 Photon [chloroplast] + 2 Plastoquinone-9 [chloroplast] + 0.00847227 prot_G00024 [chloroplast] + 0.00585607 prot_G00137 [chloroplast] + 0.00852701 prot_G00232 [chloroplast] + 0.0043989 prot_G00284 [chloroplast] + 0.00411388 prot_G00503 [chloroplast] + 0.00354605 prot_G00579 [chloroplast] + 0.0105973 prot_G00800 [chloroplast] + 0.00334461 prot_G00816 [chloroplast] + 0.00747528 prot_G01199 [chloroplast] + 0.0162694 prot_G01576 [chloroplast] + 0.0266649 prot_G01619 [chloroplast] + 0.0118793 prot_G01726 [chloroplast] + 0.0033811 prot_G01740 [chloroplast] + 0.0144323 prot_P56761 [chloroplast] + 0.00342562 prot_P56779 [chloroplast] + 0.00150243 prot_P56781 [chloroplast] + 0.0025454 prot_P56782 [chloroplast] + 0.00239724 prot_P56790 [chloroplast] + 0.00163125 prot_P60129 [chloroplast] + 0.00139477 prot_P61839 [chloroplast] + 0.00161446 prot_P62095 [chloroplast] + 0.00152104 prot_P62100 [chloroplast] + 0.00138054 prot_P62109 [chloroplast] + 0.00172321 prot_P62113 [chloroplast] => O2, oxygen [chloroplast] + 4 H+, proton [thylakoidLumen] + 2 Plastoquinol-9 [chloroplast]
   Genes: ATTanz_1_CG10040 and ATTanz_1_CG10500 and ATTanz_1_CG10730 and ATTanz_1_CG11160 and ATTanz_1_1G15490 and ATTanz_1_1G42390 and ATTanz_1_1G59910 and ATTanz_1_1G70640 and ATTanz_1_2G14190 and ATTanz_1_2G29960 and ATTanz_1_3G30260 and ATTanz_1_3G46540 and ATTanz_1_4G14150 and AtCg00070 and AtCg00080 and AtCg00220 and AtCg00270 and AtCg00300 and AtCg00550 and AtCg00560 and AtCg00570 and AtCg00580 and AtCg00690 and AtCg00700

4156. photosystem II, EC 1.10.3.9
   2 H2O, water [chloroplast] + 4 H+, proton [chloroplast] + 4 Photon [chloroplast] + 2 Plastoquinone-9 [chloroplast] + 0.00847227 prot_G00024 [chloroplast] + 0.00585607 prot_G00137 [chloroplast] + 0.00852701 prot_G00232 [chloroplast] + 0.0043989 prot_G00284 [chloroplast] + 0.00411388 prot_G00503 [chloroplast] + 0.00354605 prot_G00579 [chloroplast] + 0.00334461 prot_G00816 [chloroplast] + 0.00721216 prot_G01079 [chloroplast] + 0.0106338 prot_G01365 [chloroplast] + 0.0118793 prot_G01575 [chloroplast] + 0.0033811 prot_G01664 [chloroplast] + 0.0266649 prot_G01696 [chloroplast] + 0.0167511 prot_G01767 [chloroplast] + 0.0144323 prot_P56761 [chloroplast] + 0.00342562 prot_P56779 [chloroplast] + 0.00150243 prot_P56781 [chloroplast] + 0.0025454 prot_P56782 [chloroplast] + 0.00239724 prot_P56790 [chloroplast] + 0.00163125 prot_P60129 [chloroplast] + 0.00139477 prot_P61839 [chloroplast] + 0.00161446 prot_P62095 [chloroplast] + 0.00152104 prot_P62100 [chloroplast] + 0.00138054 prot_P62109 [chloroplast] + 0.00172321 prot_P62113 [chloroplast] => O2, oxygen [chloroplast] + 4 H+, proton [thylakoidLumen] + 2 Plastoquinol-9 [chloroplast]
   Genes: ATTanz_1_CG10110 and ATTanz_1_CG10590 and ATTanz_1_CG11260 and ATTanz_1_CG11350 and ATTanz_1_1G15490 and ATTanz_1_1G42390 and ATTanz_1_1G59910 and ATTanz_1_1G70640 and ATTanz_1_2G14190 and ATTanz_1_2G29960 and ATTanz_1_3G30260 and ATTanz_1_4G28350 and ATTanz_1_5G66040 and AtCg00070 and AtCg00080 and AtCg00220 and AtCg00270 and AtCg00300 and AtCg00550 and AtCg00560 and AtCg00570 and AtCg00580 and AtCg00690 and AtCg00700

4157. photosystem II, EC 1.10.3.9
   2 H2O, water [chloroplast] + 4 H+, proton [chloroplast] + 4 Photon [chloroplast] + 2 Plastoquinone-9 [chloroplast] + 0.00847227 prot_G00024 [chloroplast] + 0.00585607 prot_G00137 [chloroplast] + 0.00852701 prot_G00232 [chloroplast] + 0.0043989 prot_G00284 [chloroplast] + 0.00411388 prot_G00503 [chloroplast] + 0.00354605 prot_G00579 [chloroplast] + 0.0105973 prot_G00800 [chloroplast] + 0.00334461 prot_G00816 [chloroplast] + 0.00747528 prot_G01199 [chloroplast] + 0.0118793 prot_G01575 [chloroplast] + 0.0162694 prot_G01576 [chloroplast] + 0.0033811 prot_G01636 [chloroplast] + 0.0266649 prot_G01698 [chloroplast] + 0.0144323 prot_P56761 [chloroplast] + 0.00342562 prot_P56779 [chloroplast] + 0.00150243 prot_P56781 [chloroplast] + 0.0025454 prot_P56782 [chloroplast] + 0.00239724 prot_P56790 [chloroplast] + 0.00163125 prot_P60129 [chloroplast] + 0.00139477 prot_P61839 [chloroplast] + 0.00161446 prot_P62095 [chloroplast] + 0.00152104 prot_P62100 [chloroplast] + 0.00138054 prot_P62109 [chloroplast] + 0.00172321 prot_P62113 [chloroplast] => O2, oxygen [chloroplast] + 4 H+, proton [thylakoidLumen] + 2 Plastoquinol-9 [chloroplast]
   Genes: ATTanz_1_CG10110 and ATTanz_1_CG10540 and ATTanz_1_CG10730 and ATTanz_1_CG11040 and ATTanz_1_1G15490 and ATTanz_1_1G42390 and ATTanz_1_1G59910 and ATTanz_1_1G70640 and ATTanz_1_2G14190 and ATTanz_1_2G29960 and ATTanz_1_3G30260 and ATTanz_1_3G46540 and ATTanz_1_4G14150 and AtCg00070 and AtCg00080 and AtCg00220 and AtCg00270 and AtCg00300 and AtCg00550 and AtCg00560 and AtCg00570 and AtCg00580 and AtCg00690 and AtCg00700

4158. photosystem II, EC 1.10.3.9
   2 H2O, water [chloroplast] + 4 H+, proton [chloroplast] + 4 Photon [chloroplast] + 2 Plastoquinone-9 [chloroplast] + 0.00847227 prot_G00024 [chloroplast] + 0.00585607 prot_G00137 [chloroplast] + 0.00852701 prot_G00232 [chloroplast] + 0.0043989 prot_G00284 [chloroplast] + 0.00411388 prot_G00503 [chloroplast] + 0.00354605 prot_G00579 [chloroplast] + 0.0105973 prot_G00800 [chloroplast] + 0.00334461 prot_G00816 [chloroplast] + 0.00747528 prot_G01199 [chloroplast] + 0.0033811 prot_G01568 [chloroplast] + 0.0118793 prot_G01575 [chloroplast] + 0.0170967 prot_G01639 [chloroplast] + 0.014829 prot_G01779 [chloroplast] + 0.0144323 prot_P56761 [chloroplast] + 0.00342562 prot_P56779 [chloroplast] + 0.00150243 prot_P56781 [chloroplast] + 0.0025454 prot_P56782 [chloroplast] + 0.00239724 prot_P56790 [chloroplast] + 0.00163125 prot_P60129 [chloroplast] + 0.00139477 prot_P61839 [chloroplast] + 0.00161446 prot_P62095 [chloroplast] + 0.00152104 prot_P62100 [chloroplast] + 0.00138054 prot_P62109 [chloroplast] + 0.00172321 prot_P62113 [chloroplast] => O2, oxygen [chloroplast] + 4 H+, proton [thylakoidLumen] + 2 Plastoquinol-9 [chloroplast]
   Genes: ATTanz_1_CG10110 and ATTanz_1_CG10430 and ATTanz_1_CG10930 and ATTanz_1_CG10940 and ATTanz_1_1G15490 and ATTanz_1_1G42390 and ATTanz_1_1G59910 and ATTanz_1_1G70640 and ATTanz_1_2G14190 and ATTanz_1_2G29960 and ATTanz_1_3G30260 and ATTanz_1_3G46540 and ATTanz_1_4G14150 and AtCg00070 and AtCg00080 and AtCg00220 and AtCg00270 and AtCg00300 and AtCg00550 and AtCg00560 and AtCg00570 and AtCg00580 and AtCg00690 and AtCg00700

4159. photosystem II, EC 1.10.3.9
   2 H2O, water [chloroplast] + 4 H+, proton [chloroplast] + 4 Photon [chloroplast] + 2 Plastoquinone-9 [chloroplast] + 0.00847227 prot_G00024 [chloroplast] + 0.00585607 prot_G00137 [chloroplast] + 0.00852701 prot_G00232 [chloroplast] + 0.0043989 prot_G00284 [chloroplast] + 0.00411388 prot_G00503 [chloroplast] + 0.00354605 prot_G00579 [chloroplast] + 0.0105973 prot_G00800 [chloroplast] + 0.00334461 prot_G00816 [chloroplast] + 0.00747528 prot_G01199 [chloroplast] + 0.0033811 prot_G01568 [chloroplast] + 0.0266649 prot_G01619 [chloroplast] + 0.0170967 prot_G01639 [chloroplast] + 0.0118793 prot_G01726 [chloroplast] + 0.0144323 prot_P56761 [chloroplast] + 0.00342562 prot_P56779 [chloroplast] + 0.00150243 prot_P56781 [chloroplast] + 0.0025454 prot_P56782 [chloroplast] + 0.00239724 prot_P56790 [chloroplast] + 0.00163125 prot_P60129 [chloroplast] + 0.00139477 prot_P61839 [chloroplast] + 0.00161446 prot_P62095 [chloroplast] + 0.00152104 prot_P62100 [chloroplast] + 0.00138054 prot_P62109 [chloroplast] + 0.00172321 prot_P62113 [chloroplast] => O2, oxygen [chloroplast] + 4 H+, proton [thylakoidLumen] + 2 Plastoquinol-9 [chloroplast]
   Genes: ATTanz_1_CG10040 and ATTanz_1_CG10500 and ATTanz_1_CG10930 and ATTanz_1_CG10940 and ATTanz_1_1G15490 and ATTanz_1_1G42390 and ATTanz_1_1G59910 and ATTanz_1_1G70640 and ATTanz_1_2G14190 and ATTanz_1_2G29960 and ATTanz_1_3G30260 and ATTanz_1_3G46540 and ATTanz_1_4G14150 and AtCg00070 and AtCg00080 and AtCg00220 and AtCg00270 and AtCg00300 and AtCg00550 and AtCg00560 and AtCg00570 and AtCg00580 and AtCg00690 and AtCg00700

4160. photosystem II, EC 1.10.3.9
   2 H2O, water [chloroplast] + 4 H+, proton [chloroplast] + 4 Photon [chloroplast] + 2 Plastoquinone-9 [chloroplast] + 0.00847227 prot_G00024 [chloroplast] + 0.00585607 prot_G00137 [chloroplast] + 0.00852701 prot_G00232 [chloroplast] + 0.0043989 prot_G00284 [chloroplast] + 0.00411388 prot_G00503 [chloroplast] + 0.00354605 prot_G00579 [chloroplast] + 0.0105973 prot_G00800 [chloroplast] + 0.00334461 prot_G00816 [chloroplast] + 0.00747528 prot_G01199 [chloroplast] + 0.0033811 prot_G01568 [chloroplast] + 0.0162694 prot_G01576 [chloroplast] + 0.0118793 prot_G01589 [chloroplast] + 0.014829 prot_G01779 [chloroplast] + 0.0144323 prot_P56761 [chloroplast] + 0.00342562 prot_P56779 [chloroplast] + 0.00150243 prot_P56781 [chloroplast] + 0.0025454 prot_P56782 [chloroplast] + 0.00239724 prot_P56790 [chloroplast] + 0.00163125 prot_P60129 [chloroplast] + 0.00139477 prot_P61839 [chloroplast] + 0.00161446 prot_P62095 [chloroplast] + 0.00152104 prot_P62100 [chloroplast] + 0.00138054 prot_P62109 [chloroplast] + 0.00172321 prot_P62113 [chloroplast] => O2, oxygen [chloroplast] + 4 H+, proton [thylakoidLumen] + 2 Plastoquinol-9 [chloroplast]
   Genes: ATTanz_1_CG10300 and ATTanz_1_CG10430 and ATTanz_1_CG10730 and ATTanz_1_CG10940 and ATTanz_1_1G15490 and ATTanz_1_1G42390 and ATTanz_1_1G59910 and ATTanz_1_1G70640 and ATTanz_1_2G14190 and ATTanz_1_2G29960 and ATTanz_1_3G30260 and ATTanz_1_3G46540 and ATTanz_1_4G14150 and AtCg00070 and AtCg00080 and AtCg00220 and AtCg00270 and AtCg00300 and AtCg00550 and AtCg00560 and AtCg00570 and AtCg00580 and AtCg00690 and AtCg00700

4161. photosystem II, EC 1.10.3.9
   2 H2O, water [chloroplast] + 4 H+, proton [chloroplast] + 4 Photon [chloroplast] + 2 Plastoquinone-9 [chloroplast] + 0.00847227 prot_G00024 [chloroplast] + 0.00585607 prot_G00137 [chloroplast] + 0.00852701 prot_G00232 [chloroplast] + 0.0043989 prot_G00284 [chloroplast] + 0.00411388 prot_G00503 [chloroplast] + 0.00354605 prot_G00579 [chloroplast] + 0.0105973 prot_G00800 [chloroplast] + 0.00334461 prot_G00816 [chloroplast] + 0.00747528 prot_G01199 [chloroplast] + 0.0033811 prot_G01568 [chloroplast] + 0.0162694 prot_G01576 [chloroplast] + 0.0266649 prot_G01698 [chloroplast] + 0.0118793 prot_G01706 [chloroplast] + 0.0144323 prot_P56761 [chloroplast] + 0.00342562 prot_P56779 [chloroplast] + 0.00150243 prot_P56781 [chloroplast] + 0.0025454 prot_P56782 [chloroplast] + 0.00239724 prot_P56790 [chloroplast] + 0.00163125 prot_P60129 [chloroplast] + 0.00139477 prot_P61839 [chloroplast] + 0.00161446 prot_P62095 [chloroplast] + 0.00152104 prot_P62100 [chloroplast] + 0.00138054 prot_P62109 [chloroplast] + 0.00172321 prot_P62113 [chloroplast] => O2, oxygen [chloroplast] + 4 H+, proton [thylakoidLumen] + 2 Plastoquinol-9 [chloroplast]
   Genes: ATTanz_1_CG10190 and ATTanz_1_CG10540 and ATTanz_1_CG10730 and ATTanz_1_CG10940 and ATTanz_1_1G15490 and ATTanz_1_1G42390 and ATTanz_1_1G59910 and ATTanz_1_1G70640 and ATTanz_1_2G14190 and ATTanz_1_2G29960 and ATTanz_1_3G30260 and ATTanz_1_3G46540 and ATTanz_1_4G14150 and AtCg00070 and AtCg00080 and AtCg00220 and AtCg00270 and AtCg00300 and AtCg00550 and AtCg00560 and AtCg00570 and AtCg00580 and AtCg00690 and AtCg00700

4162. photosystem II, EC 1.10.3.9
   2 H2O, water [chloroplast] + 4 H+, proton [chloroplast] + 4 Photon [chloroplast] + 2 Plastoquinone-9 [chloroplast] + 0.00847227 prot_G00024 [chloroplast] + 0.00585607 prot_G00137 [chloroplast] + 0.00852701 prot_G00232 [chloroplast] + 0.0043989 prot_G00284 [chloroplast] + 0.00411388 prot_G00503 [chloroplast] + 0.00354605 prot_G00579 [chloroplast] + 0.0105973 prot_G00800 [chloroplast] + 0.00334461 prot_G00816 [chloroplast] + 0.00747528 prot_G01199 [chloroplast] + 0.0162694 prot_G01576 [chloroplast] + 0.0033811 prot_G01636 [chloroplast] + 0.0266649 prot_G01696 [chloroplast] + 0.0118793 prot_G01726 [chloroplast] + 0.0144323 prot_P56761 [chloroplast] + 0.00342562 prot_P56779 [chloroplast] + 0.00150243 prot_P56781 [chloroplast] + 0.0025454 prot_P56782 [chloroplast] + 0.00239724 prot_P56790 [chloroplast] + 0.00163125 prot_P60129 [chloroplast] + 0.00139477 prot_P61839 [chloroplast] + 0.00161446 prot_P62095 [chloroplast] + 0.00152104 prot_P62100 [chloroplast] + 0.00138054 prot_P62109 [chloroplast] + 0.00172321 prot_P62113 [chloroplast] => O2, oxygen [chloroplast] + 4 H+, proton [thylakoidLumen] + 2 Plastoquinol-9 [chloroplast]
   Genes: ATTanz_1_CG10040 and ATTanz_1_CG10590 and ATTanz_1_CG10730 and ATTanz_1_CG11040 and ATTanz_1_1G15490 and ATTanz_1_1G42390 and ATTanz_1_1G59910 and ATTanz_1_1G70640 and ATTanz_1_2G14190 and ATTanz_1_2G29960 and ATTanz_1_3G30260 and ATTanz_1_3G46540 and ATTanz_1_4G14150 and AtCg00070 and AtCg00080 and AtCg00220 and AtCg00270 and AtCg00300 and AtCg00550 and AtCg00560 and AtCg00570 and AtCg00580 and AtCg00690 and AtCg00700

4163. photosystem II, EC 1.10.3.9
   2 H2O, water [chloroplast] + 4 H+, proton [chloroplast] + 4 Photon [chloroplast] + 2 Plastoquinone-9 [chloroplast] + 0.00847227 prot_G00024 [chloroplast] + 0.00585607 prot_G00137 [chloroplast] + 0.00852701 prot_G00232 [chloroplast] + 0.0043989 prot_G00284 [chloroplast] + 0.00411388 prot_G00503 [chloroplast] + 0.00354605 prot_G00579 [chloroplast] + 0.0105973 prot_G00800 [chloroplast] + 0.00334461 prot_G00816 [chloroplast] + 0.00747528 prot_G01199 [chloroplast] + 0.0162694 prot_G01576 [chloroplast] + 0.0033811 prot_G01636 [chloroplast] + 0.0118793 prot_G01706 [chloroplast] + 0.014829 prot_G01779 [chloroplast] + 0.0144323 prot_P56761 [chloroplast] + 0.00342562 prot_P56779 [chloroplast] + 0.00150243 prot_P56781 [chloroplast] + 0.0025454 prot_P56782 [chloroplast] + 0.00239724 prot_P56790 [chloroplast] + 0.00163125 prot_P60129 [chloroplast] + 0.00139477 prot_P61839 [chloroplast] + 0.00161446 prot_P62095 [chloroplast] + 0.00152104 prot_P62100 [chloroplast] + 0.00138054 prot_P62109 [chloroplast] + 0.00172321 prot_P62113 [chloroplast] => O2, oxygen [chloroplast] + 4 H+, proton [thylakoidLumen] + 2 Plastoquinol-9 [chloroplast]
   Genes: ATTanz_1_CG10190 and ATTanz_1_CG10430 and ATTanz_1_CG10730 and ATTanz_1_CG11040 and ATTanz_1_1G15490 and ATTanz_1_1G42390 and ATTanz_1_1G59910 and ATTanz_1_1G70640 and ATTanz_1_2G14190 and ATTanz_1_2G29960 and ATTanz_1_3G30260 and ATTanz_1_3G46540 and ATTanz_1_4G14150 and AtCg00070 and AtCg00080 and AtCg00220 and AtCg00270 and AtCg00300 and AtCg00550 and AtCg00560 and AtCg00570 and AtCg00580 and AtCg00690 and AtCg00700

4164. photosystem II, EC 1.10.3.9
   2 H2O, water [chloroplast] + 4 H+, proton [chloroplast] + 4 Photon [chloroplast] + 2 Plastoquinone-9 [chloroplast] + 0.00847227 prot_G00024 [chloroplast] + 0.00585607 prot_G00137 [chloroplast] + 0.00852701 prot_G00232 [chloroplast] + 0.0043989 prot_G00284 [chloroplast] + 0.00411388 prot_G00503 [chloroplast] + 0.00354605 prot_G00579 [chloroplast] + 0.0105973 prot_G00800 [chloroplast] + 0.00334461 prot_G00816 [chloroplast] + 0.00747528 prot_G01199 [chloroplast] + 0.0118793 prot_G01575 [chloroplast] + 0.0162694 prot_G01576 [chloroplast] + 0.0266649 prot_G01619 [chloroplast] + 0.0033811 prot_G01636 [chloroplast] + 0.0144323 prot_P56761 [chloroplast] + 0.00342562 prot_P56779 [chloroplast] + 0.00150243 prot_P56781 [chloroplast] + 0.0025454 prot_P56782 [chloroplast] + 0.00239724 prot_P56790 [chloroplast] + 0.00163125 prot_P60129 [chloroplast] + 0.00139477 prot_P61839 [chloroplast] + 0.00161446 prot_P62095 [chloroplast] + 0.00152104 prot_P62100 [chloroplast] + 0.00138054 prot_P62109 [chloroplast] + 0.00172321 prot_P62113 [chloroplast] => O2, oxygen [chloroplast] + 4 H+, proton [thylakoidLumen] + 2 Plastoquinol-9 [chloroplast]
   Genes: ATTanz_1_CG10110 and ATTanz_1_CG10500 and ATTanz_1_CG10730 and ATTanz_1_CG11040 and ATTanz_1_1G15490 and ATTanz_1_1G42390 and ATTanz_1_1G59910 and ATTanz_1_1G70640 and ATTanz_1_2G14190 and ATTanz_1_2G29960 and ATTanz_1_3G30260 and ATTanz_1_3G46540 and ATTanz_1_4G14150 and AtCg00070 and AtCg00080 and AtCg00220 and AtCg00270 and AtCg00300 and AtCg00550 and AtCg00560 and AtCg00570 and AtCg00580 and AtCg00690 and AtCg00700

4165. photosystem II, EC 1.10.3.9
   2 H2O, water [chloroplast] + 4 H+, proton [chloroplast] + 4 Photon [chloroplast] + 2 Plastoquinone-9 [chloroplast] + 0.00847227 prot_G00024 [chloroplast] + 0.00585607 prot_G00137 [chloroplast] + 0.00852701 prot_G00232 [chloroplast] + 0.0043989 prot_G00284 [chloroplast] + 0.00411388 prot_G00503 [chloroplast] + 0.00354605 prot_G00579 [chloroplast] + 0.0105973 prot_G00800 [chloroplast] + 0.00334461 prot_G00816 [chloroplast] + 0.00747528 prot_G01199 [chloroplast] + 0.0033811 prot_G01568 [chloroplast] + 0.0118793 prot_G01575 [chloroplast] + 0.0162694 prot_G01576 [chloroplast] + 0.0266649 prot_G01696 [chloroplast] + 0.0144323 prot_P56761 [chloroplast] + 0.00342562 prot_P56779 [chloroplast] + 0.00150243 prot_P56781 [chloroplast] + 0.0025454 prot_P56782 [chloroplast] + 0.00239724 prot_P56790 [chloroplast] + 0.00163125 prot_P60129 [chloroplast] + 0.00139477 prot_P61839 [chloroplast] + 0.00161446 prot_P62095 [chloroplast] + 0.00152104 prot_P62100 [chloroplast] + 0.00138054 prot_P62109 [chloroplast] + 0.00172321 prot_P62113 [chloroplast] => O2, oxygen [chloroplast] + 4 H+, proton [thylakoidLumen] + 2 Plastoquinol-9 [chloroplast]
   Genes: ATTanz_1_CG10110 and ATTanz_1_CG10590 and ATTanz_1_CG10730 and ATTanz_1_CG10940 and ATTanz_1_1G15490 and ATTanz_1_1G42390 and ATTanz_1_1G59910 and ATTanz_1_1G70640 and ATTanz_1_2G14190 and ATTanz_1_2G29960 and ATTanz_1_3G30260 and ATTanz_1_3G46540 and ATTanz_1_4G14150 and AtCg00070 and AtCg00080 and AtCg00220 and AtCg00270 and AtCg00300 and AtCg00550 and AtCg00560 and AtCg00570 and AtCg00580 and AtCg00690 and AtCg00700

4166. photosystem II, EC 1.10.3.9
   2 H2O, water [chloroplast] + 4 H+, proton [chloroplast] + 4 Photon [chloroplast] + 2 Plastoquinone-9 [chloroplast] + 0.00847227 prot_G00024 [chloroplast] + 0.00585607 prot_G00137 [chloroplast] + 0.00852701 prot_G00232 [chloroplast] + 0.0043989 prot_G00284 [chloroplast] + 0.00411388 prot_G00503 [chloroplast] + 0.00354605 prot_G00579 [chloroplast] + 0.0105973 prot_G00800 [chloroplast] + 0.00334461 prot_G00816 [chloroplast] + 0.00747528 prot_G01199 [chloroplast] + 0.0033811 prot_G01568 [chloroplast] + 0.0162694 prot_G01576 [chloroplast] + 0.0266649 prot_G01619 [chloroplast] + 0.0118793 prot_G01706 [chloroplast] + 0.0144323 prot_P56761 [chloroplast] + 0.00342562 prot_P56779 [chloroplast] + 0.00150243 prot_P56781 [chloroplast] + 0.0025454 prot_P56782 [chloroplast] + 0.00239724 prot_P56790 [chloroplast] + 0.00163125 prot_P60129 [chloroplast] + 0.00139477 prot_P61839 [chloroplast] + 0.00161446 prot_P62095 [chloroplast] + 0.00152104 prot_P62100 [chloroplast] + 0.00138054 prot_P62109 [chloroplast] + 0.00172321 prot_P62113 [chloroplast] => O2, oxygen [chloroplast] + 4 H+, proton [thylakoidLumen] + 2 Plastoquinol-9 [chloroplast]
   Genes: ATTanz_1_CG10190 and ATTanz_1_CG10500 and ATTanz_1_CG10730 and ATTanz_1_CG10940 and ATTanz_1_1G15490 and ATTanz_1_1G42390 and ATTanz_1_1G59910 and ATTanz_1_1G70640 and ATTanz_1_2G14190 and ATTanz_1_2G29960 and ATTanz_1_3G30260 and ATTanz_1_3G46540 and ATTanz_1_4G14150 and AtCg00070 and AtCg00080 and AtCg00220 and AtCg00270 and AtCg00300 and AtCg00550 and AtCg00560 and AtCg00570 and AtCg00580 and AtCg00690 and AtCg00700

4167. photosystem II, EC 1.10.3.9
   2 H2O, water [chloroplast] + 4 H+, proton [chloroplast] + 4 Photon [chloroplast] + 2 Plastoquinone-9 [chloroplast] + 0.00847227 prot_G00024 [chloroplast] + 0.00585607 prot_G00137 [chloroplast] + 0.00852701 prot_G00232 [chloroplast] + 0.0043989 prot_G00284 [chloroplast] + 0.00411388 prot_G00503 [chloroplast] + 0.00354605 prot_G00579 [chloroplast] + 0.00334461 prot_G00816 [chloroplast] + 0.00721216 prot_G01079 [chloroplast] + 0.0106338 prot_G01365 [chloroplast] + 0.0118793 prot_G01575 [chloroplast] + 0.0170967 prot_G01673 [chloroplast] + 0.0266649 prot_G01696 [chloroplast] + 0.0033811 prot_G01765 [chloroplast] + 0.0144323 prot_P56761 [chloroplast] + 0.00342562 prot_P56779 [chloroplast] + 0.00150243 prot_P56781 [chloroplast] + 0.0025454 prot_P56782 [chloroplast] + 0.00239724 prot_P56790 [chloroplast] + 0.00163125 prot_P60129 [chloroplast] + 0.00139477 prot_P61839 [chloroplast] + 0.00161446 prot_P62095 [chloroplast] + 0.00152104 prot_P62100 [chloroplast] + 0.00138054 prot_P62109 [chloroplast] + 0.00172321 prot_P62113 [chloroplast] => O2, oxygen [chloroplast] + 4 H+, proton [thylakoidLumen] + 2 Plastoquinol-9 [chloroplast]
   Genes: ATTanz_1_CG10110 and ATTanz_1_CG10590 and ATTanz_1_CG11250 and ATTanz_1_CG11360 and ATTanz_1_1G15490 and ATTanz_1_1G42390 and ATTanz_1_1G59910 and ATTanz_1_1G70640 and ATTanz_1_2G14190 and ATTanz_1_2G29960 and ATTanz_1_3G30260 and ATTanz_1_4G28350 and ATTanz_1_5G66040 and AtCg00070 and AtCg00080 and AtCg00220 and AtCg00270 and AtCg00300 and AtCg00550 and AtCg00560 and AtCg00570 and AtCg00580 and AtCg00690 and AtCg00700

4168. photosystem II, EC 1.10.3.9
   2 H2O, water [chloroplast] + 4 H+, proton [chloroplast] + 4 Photon [chloroplast] + 2 Plastoquinone-9 [chloroplast] + 0.00847227 prot_G00024 [chloroplast] + 0.00585607 prot_G00137 [chloroplast] + 0.00852701 prot_G00232 [chloroplast] + 0.0043989 prot_G00284 [chloroplast] + 0.00411388 prot_G00503 [chloroplast] + 0.00354605 prot_G00579 [chloroplast] + 0.0105973 prot_G00800 [chloroplast] + 0.00334461 prot_G00816 [chloroplast] + 0.00747528 prot_G01199 [chloroplast] + 0.0162694 prot_G01576 [chloroplast] + 0.0118793 prot_G01726 [chloroplast] + 0.0033811 prot_G01740 [chloroplast] + 0.014829 prot_G01779 [chloroplast] + 0.0144323 prot_P56761 [chloroplast] + 0.00342562 prot_P56779 [chloroplast] + 0.00150243 prot_P56781 [chloroplast] + 0.0025454 prot_P56782 [chloroplast] + 0.00239724 prot_P56790 [chloroplast] + 0.00163125 prot_P60129 [chloroplast] + 0.00139477 prot_P61839 [chloroplast] + 0.00161446 prot_P62095 [chloroplast] + 0.00152104 prot_P62100 [chloroplast] + 0.00138054 prot_P62109 [chloroplast] + 0.00172321 prot_P62113 [chloroplast] => O2, oxygen [chloroplast] + 4 H+, proton [thylakoidLumen] + 2 Plastoquinol-9 [chloroplast]
   Genes: ATTanz_1_CG10040 and ATTanz_1_CG10430 and ATTanz_1_CG10730 and ATTanz_1_CG11160 and ATTanz_1_1G15490 and ATTanz_1_1G42390 and ATTanz_1_1G59910 and ATTanz_1_1G70640 and ATTanz_1_2G14190 and ATTanz_1_2G29960 and ATTanz_1_3G30260 and ATTanz_1_3G46540 and ATTanz_1_4G14150 and AtCg00070 and AtCg00080 and AtCg00220 and AtCg00270 and AtCg00300 and AtCg00550 and AtCg00560 and AtCg00570 and AtCg00580 and AtCg00690 and AtCg00700

4169. photosystem II, EC 1.10.3.9
   2 H2O, water [chloroplast] + 4 H+, proton [chloroplast] + 4 Photon [chloroplast] + 2 Plastoquinone-9 [chloroplast] + 0.00847227 prot_G00024 [chloroplast] + 0.00585607 prot_G00137 [chloroplast] + 0.00852701 prot_G00232 [chloroplast] + 0.0043989 prot_G00284 [chloroplast] + 0.00411388 prot_G00503 [chloroplast] + 0.00354605 prot_G00579 [chloroplast] + 0.0105973 prot_G00800 [chloroplast] + 0.00334461 prot_G00816 [chloroplast] + 0.00747528 prot_G01199 [chloroplast] + 0.0162694 prot_G01576 [chloroplast] + 0.0033811 prot_G01636 [chloroplast] + 0.0266649 prot_G01698 [chloroplast] + 0.0118793 prot_G01726 [chloroplast] + 0.0144323 prot_P56761 [chloroplast] + 0.00342562 prot_P56779 [chloroplast] + 0.00150243 prot_P56781 [chloroplast] + 0.0025454 prot_P56782 [chloroplast] + 0.00239724 prot_P56790 [chloroplast] + 0.00163125 prot_P60129 [chloroplast] + 0.00139477 prot_P61839 [chloroplast] + 0.00161446 prot_P62095 [chloroplast] + 0.00152104 prot_P62100 [chloroplast] + 0.00138054 prot_P62109 [chloroplast] + 0.00172321 prot_P62113 [chloroplast] => O2, oxygen [chloroplast] + 4 H+, proton [thylakoidLumen] + 2 Plastoquinol-9 [chloroplast]
   Genes: ATTanz_1_CG10040 and ATTanz_1_CG10540 and ATTanz_1_CG10730 and ATTanz_1_CG11040 and ATTanz_1_1G15490 and ATTanz_1_1G42390 and ATTanz_1_1G59910 and ATTanz_1_1G70640 and ATTanz_1_2G14190 and ATTanz_1_2G29960 and ATTanz_1_3G30260 and ATTanz_1_3G46540 and ATTanz_1_4G14150 and AtCg00070 and AtCg00080 and AtCg00220 and AtCg00270 and AtCg00300 and AtCg00550 and AtCg00560 and AtCg00570 and AtCg00580 and AtCg00690 and AtCg00700

4170. photosystem II, EC 1.10.3.9
   2 H2O, water [chloroplast] + 4 H+, proton [chloroplast] + 4 Photon [chloroplast] + 2 Plastoquinone-9 [chloroplast] + 0.00847227 prot_G00024 [chloroplast] + 0.00585607 prot_G00137 [chloroplast] + 0.00852701 prot_G00232 [chloroplast] + 0.0043989 prot_G00284 [chloroplast] + 0.00411388 prot_G00503 [chloroplast] + 0.00354605 prot_G00579 [chloroplast] + 0.0105973 prot_G00800 [chloroplast] + 0.00334461 prot_G00816 [chloroplast] + 0.00747528 prot_G01199 [chloroplast] + 0.0033811 prot_G01568 [chloroplast] + 0.0170967 prot_G01639 [chloroplast] + 0.0118793 prot_G01726 [chloroplast] + 0.014829 prot_G01779 [chloroplast] + 0.0144323 prot_P56761 [chloroplast] + 0.00342562 prot_P56779 [chloroplast] + 0.00150243 prot_P56781 [chloroplast] + 0.0025454 prot_P56782 [chloroplast] + 0.00239724 prot_P56790 [chloroplast] + 0.00163125 prot_P60129 [chloroplast] + 0.00139477 prot_P61839 [chloroplast] + 0.00161446 prot_P62095 [chloroplast] + 0.00152104 prot_P62100 [chloroplast] + 0.00138054 prot_P62109 [chloroplast] + 0.00172321 prot_P62113 [chloroplast] => O2, oxygen [chloroplast] + 4 H+, proton [thylakoidLumen] + 2 Plastoquinol-9 [chloroplast]
   Genes: ATTanz_1_CG10040 and ATTanz_1_CG10430 and ATTanz_1_CG10930 and ATTanz_1_CG10940 and ATTanz_1_1G15490 and ATTanz_1_1G42390 and ATTanz_1_1G59910 and ATTanz_1_1G70640 and ATTanz_1_2G14190 and ATTanz_1_2G29960 and ATTanz_1_3G30260 and ATTanz_1_3G46540 and ATTanz_1_4G14150 and AtCg00070 and AtCg00080 and AtCg00220 and AtCg00270 and AtCg00300 and AtCg00550 and AtCg00560 and AtCg00570 and AtCg00580 and AtCg00690 and AtCg00700

4171. photosystem II, EC 1.10.3.9
   2 H2O, water [chloroplast] + 4 H+, proton [chloroplast] + 4 Photon [chloroplast] + 2 Plastoquinone-9 [chloroplast] + 0.00847227 prot_G00024 [chloroplast] + 0.00585607 prot_G00137 [chloroplast] + 0.00852701 prot_G00232 [chloroplast] + 0.0043989 prot_G00284 [chloroplast] + 0.00411388 prot_G00503 [chloroplast] + 0.00354605 prot_G00579 [chloroplast] + 0.0105973 prot_G00800 [chloroplast] + 0.00334461 prot_G00816 [chloroplast] + 0.00747528 prot_G01199 [chloroplast] + 0.0033811 prot_G01568 [chloroplast] + 0.0118793 prot_G01575 [chloroplast] + 0.0162694 prot_G01576 [chloroplast] + 0.0266649 prot_G01698 [chloroplast] + 0.0144323 prot_P56761 [chloroplast] + 0.00342562 prot_P56779 [chloroplast] + 0.00150243 prot_P56781 [chloroplast] + 0.0025454 prot_P56782 [chloroplast] + 0.00239724 prot_P56790 [chloroplast] + 0.00163125 prot_P60129 [chloroplast] + 0.00139477 prot_P61839 [chloroplast] + 0.00161446 prot_P62095 [chloroplast] + 0.00152104 prot_P62100 [chloroplast] + 0.00138054 prot_P62109 [chloroplast] + 0.00172321 prot_P62113 [chloroplast] => O2, oxygen [chloroplast] + 4 H+, proton [thylakoidLumen] + 2 Plastoquinol-9 [chloroplast]
   Genes: ATTanz_1_CG10110 and ATTanz_1_CG10540 and ATTanz_1_CG10730 and ATTanz_1_CG10940 and ATTanz_1_1G15490 and ATTanz_1_1G42390 and ATTanz_1_1G59910 and ATTanz_1_1G70640 and ATTanz_1_2G14190 and ATTanz_1_2G29960 and ATTanz_1_3G30260 and ATTanz_1_3G46540 and ATTanz_1_4G14150 and AtCg00070 and AtCg00080 and AtCg00220 and AtCg00270 and AtCg00300 and AtCg00550 and AtCg00560 and AtCg00570 and AtCg00580 and AtCg00690 and AtCg00700

4172. photosystem II, EC 1.10.3.9
   2 H2O, water [chloroplast] + 4 H+, proton [chloroplast] + 4 Photon [chloroplast] + 2 Plastoquinone-9 [chloroplast] + 0.00847227 prot_G00024 [chloroplast] + 0.00585607 prot_G00137 [chloroplast] + 0.00852701 prot_G00232 [chloroplast] + 0.0043989 prot_G00284 [chloroplast] + 0.00411388 prot_G00503 [chloroplast] + 0.00354605 prot_G00579 [chloroplast] + 0.0105973 prot_G00800 [chloroplast] + 0.00334461 prot_G00816 [chloroplast] + 0.00747528 prot_G01199 [chloroplast] + 0.0118793 prot_G01575 [chloroplast] + 0.0162694 prot_G01576 [chloroplast] + 0.0033811 prot_G01636 [chloroplast] + 0.014829 prot_G01779 [chloroplast] + 0.0144323 prot_P56761 [chloroplast] + 0.00342562 prot_P56779 [chloroplast] + 0.00150243 prot_P56781 [chloroplast] + 0.0025454 prot_P56782 [chloroplast] + 0.00239724 prot_P56790 [chloroplast] + 0.00163125 prot_P60129 [chloroplast] + 0.00139477 prot_P61839 [chloroplast] + 0.00161446 prot_P62095 [chloroplast] + 0.00152104 prot_P62100 [chloroplast] + 0.00138054 prot_P62109 [chloroplast] + 0.00172321 prot_P62113 [chloroplast] => O2, oxygen [chloroplast] + 4 H+, proton [thylakoidLumen] + 2 Plastoquinol-9 [chloroplast]
   Genes: ATTanz_1_CG10110 and ATTanz_1_CG10430 and ATTanz_1_CG10730 and ATTanz_1_CG11040 and ATTanz_1_1G15490 and ATTanz_1_1G42390 and ATTanz_1_1G59910 and ATTanz_1_1G70640 and ATTanz_1_2G14190 and ATTanz_1_2G29960 and ATTanz_1_3G30260 and ATTanz_1_3G46540 and ATTanz_1_4G14150 and AtCg00070 and AtCg00080 and AtCg00220 and AtCg00270 and AtCg00300 and AtCg00550 and AtCg00560 and AtCg00570 and AtCg00580 and AtCg00690 and AtCg00700

4173. photosystem II, EC 1.10.3.9
   2 H2O, water [chloroplast] + 4 H+, proton [chloroplast] + 4 Photon [chloroplast] + 2 Plastoquinone-9 [chloroplast] + 0.00847227 prot_G00024 [chloroplast] + 0.00585607 prot_G00137 [chloroplast] + 0.00852701 prot_G00232 [chloroplast] + 0.0043989 prot_G00284 [chloroplast] + 0.00411388 prot_G00503 [chloroplast] + 0.00354605 prot_G00579 [chloroplast] + 0.0105973 prot_G00800 [chloroplast] + 0.00334461 prot_G00816 [chloroplast] + 0.00747528 prot_G01199 [chloroplast] + 0.0162694 prot_G01576 [chloroplast] + 0.0266649 prot_G01619 [chloroplast] + 0.0033811 prot_G01636 [chloroplast] + 0.0118793 prot_G01726 [chloroplast] + 0.0144323 prot_P56761 [chloroplast] + 0.00342562 prot_P56779 [chloroplast] + 0.00150243 prot_P56781 [chloroplast] + 0.0025454 prot_P56782 [chloroplast] + 0.00239724 prot_P56790 [chloroplast] + 0.00163125 prot_P60129 [chloroplast] + 0.00139477 prot_P61839 [chloroplast] + 0.00161446 prot_P62095 [chloroplast] + 0.00152104 prot_P62100 [chloroplast] + 0.00138054 prot_P62109 [chloroplast] + 0.00172321 prot_P62113 [chloroplast] => O2, oxygen [chloroplast] + 4 H+, proton [thylakoidLumen] + 2 Plastoquinol-9 [chloroplast]
   Genes: ATTanz_1_CG10040 and ATTanz_1_CG10500 and ATTanz_1_CG10730 and ATTanz_1_CG11040 and ATTanz_1_1G15490 and ATTanz_1_1G42390 and ATTanz_1_1G59910 and ATTanz_1_1G70640 and ATTanz_1_2G14190 and ATTanz_1_2G29960 and ATTanz_1_3G30260 and ATTanz_1_3G46540 and ATTanz_1_4G14150 and AtCg00070 and AtCg00080 and AtCg00220 and AtCg00270 and AtCg00300 and AtCg00550 and AtCg00560 and AtCg00570 and AtCg00580 and AtCg00690 and AtCg00700

4174. photosystem II, EC 1.10.3.9
   2 H2O, water [chloroplast] + 4 H+, proton [chloroplast] + 4 Photon [chloroplast] + 2 Plastoquinone-9 [chloroplast] + 0.00847227 prot_G00024 [chloroplast] + 0.00585607 prot_G00137 [chloroplast] + 0.00852701 prot_G00232 [chloroplast] + 0.0043989 prot_G00284 [chloroplast] + 0.00411388 prot_G00503 [chloroplast] + 0.00354605 prot_G00579 [chloroplast] + 0.0105973 prot_G00800 [chloroplast] + 0.00334461 prot_G00816 [chloroplast] + 0.00747528 prot_G01199 [chloroplast] + 0.0033811 prot_G01568 [chloroplast] + 0.0162694 prot_G01576 [chloroplast] + 0.0266649 prot_G01696 [chloroplast] + 0.0118793 prot_G01726 [chloroplast] + 0.0144323 prot_P56761 [chloroplast] + 0.00342562 prot_P56779 [chloroplast] + 0.00150243 prot_P56781 [chloroplast] + 0.0025454 prot_P56782 [chloroplast] + 0.00239724 prot_P56790 [chloroplast] + 0.00163125 prot_P60129 [chloroplast] + 0.00139477 prot_P61839 [chloroplast] + 0.00161446 prot_P62095 [chloroplast] + 0.00152104 prot_P62100 [chloroplast] + 0.00138054 prot_P62109 [chloroplast] + 0.00172321 prot_P62113 [chloroplast] => O2, oxygen [chloroplast] + 4 H+, proton [thylakoidLumen] + 2 Plastoquinol-9 [chloroplast]
   Genes: ATTanz_1_CG10040 and ATTanz_1_CG10590 and ATTanz_1_CG10730 and ATTanz_1_CG10940 and ATTanz_1_1G15490 and ATTanz_1_1G42390 and ATTanz_1_1G59910 and ATTanz_1_1G70640 and ATTanz_1_2G14190 and ATTanz_1_2G29960 and ATTanz_1_3G30260 and ATTanz_1_3G46540 and ATTanz_1_4G14150 and AtCg00070 and AtCg00080 and AtCg00220 and AtCg00270 and AtCg00300 and AtCg00550 and AtCg00560 and AtCg00570 and AtCg00580 and AtCg00690 and AtCg00700